Core_model_1_0_0_alpha (Toepfer-Lab/C3-C4_spectrum): tetrahydrofolate biosynthesis I
Organism: an organism or community that the file does not name
3 reactions.

1. DIHYDROFOLATEREDUCT-RXN:Dihydrofolate reductase, EC 1.5.1.3
   H+ + Dihydrofolate + NADPH -> Tetrahydrofolate + NADP  (mitochondrion)

2. GART-RXN:Phosphoribosylglycinamide formyltransferase, EC 2.1.2.2
   5-PHOSPHO-RIBOSYL-GLYCINEAMIDE + 10-FORMYL-THF -> Tetrahydrofolate + 5-P-RIBOSYL-N-FORMYLGLYCINEAMIDE + H+  (plastid)

3. METHENYLTHFCYCLOHYDRO-RXN:Methenyltetrahydrofolate cyclohydrolase, EC 3.5.4.9
   5-10-METHENYL-THF + H2O -> H+ + 10-FORMYL-THF  (cytoplasm)